Transport reactions in Homo sapiens (part 2 of 21)
Subsystem of blankName (saracardoso/Metabolic_Models), a genome-scale metabolic model of Homo sapiens. It holds 4034 reactions and 586 genes.

- glutathionyl-leukotriene C4 [cytosol] + HCO3- [cytosol] + serotonin [extracellular] => glutathionyl-leukotriene C4 [extracellular] + HCO3- [extracellular] + serotonin [cytosol]. MAR01901, encoded by SLC7A9 or SLCO1A2 or SLCO1B3. PMID 14579113. Closed in the default model.
- HCO3- [extracellular] + taurodeoxycholate [cytosol] => HCO3- [cytosol] + taurodeoxycholate [extracellular]. Transport of Taurodeoxycholate, Antiport with Bicarbonate, no gene assigned. PMID 9334206. Closed in the default model.
- HCO3- [cytosol] + serotonin [extracellular] + S-glutathionyl-2-4-dinitrobenzene [cytosol] => HCO3- [extracellular] + serotonin [cytosol] + S-glutathionyl-2-4-dinitrobenzene [extracellular]. MAR01902, encoded by SLC7A9 or SLCO1A2 or SLCO1B3. PMID 14579113. Closed in the default model.
- HCO3- [extracellular] + 5beta-cholestane-3alpha,7alpha,12alpha,24s,25-pentol [cytosol] => HCO3- [cytosol] + 5beta-cholestane-3alpha,7alpha,12alpha,24s,25-pentol [extracellular]. Transport of 5Beta-Cholestane-3Alpha, 7Alpha, 12Alpha, 24S, 25-Pentol, Atiport with Bicarbonate, no gene assigned. PMID 9334206. Closed in the default model.
- HCO3- [cytosol] + serotonin [extracellular] + S-glutathionyl-ethacrynic acid [cytosol] => HCO3- [extracellular] + serotonin [cytosol] + S-glutathionyl-ethacrynic acid [extracellular]. MAR01903, encoded by SLC7A9 or SLCO1A2 or SLCO1B3. PMID 14579113. Closed in the default model.
- HCO3- [extracellular] + malonate [cytosol] => HCO3- [cytosol] + malonate [extracellular]. Malonate Transport, Antiport with Bicarbonate, no gene assigned. PMID 3627105. Closed in the default model.
- acetylcholine [extracellular] + glutathionyl-leukotriene C4 [cytosol] + HCO3- [cytosol] => acetylcholine [cytosol] + glutathionyl-leukotriene C4 [extracellular] + HCO3- [extracellular]. MAR01904, encoded by SLC7A9 or SLCO1A2 or SLCO1B3. PMID 14579113. Closed in the default model.
- acetylcholine [cytosol] => acetylcholine [extracellular]. MAR06245, encoded by SLC22A2 or SLC22A3 or SLC22A1. PMID 12883891. Closed in the default model.
- acetylcholine [extracellular] + HCO3- [cytosol] + S-glutathionyl-2-4-dinitrobenzene [cytosol] => acetylcholine [cytosol] + HCO3- [extracellular] + S-glutathionyl-2-4-dinitrobenzene [extracellular]. MAR01905, encoded by SLC7A9 or SLCO1A2 or SLCO1B3. PMID 14579113. Closed in the default model.
- 3 acetylcholine [cytosol] + 2 ATP [cytosol] + 2 H2O [cytosol] => 3 acetylcholine [extracellular] + 2 ADP [cytosol] + 2 H+ [cytosol] + 2 Pi [cytosol]. MAR07681, encoded by SLC18A3. Closed in the default model.
- acetylcholine [extracellular] + HCO3- [cytosol] + S-glutathionyl-ethacrynic acid [cytosol] => acetylcholine [cytosol] + HCO3- [extracellular] + S-glutathionyl-ethacrynic acid [extracellular]. MAR01906, encoded by SLC7A9 or SLCO1A2 or SLCO1B3. PMID 14579113. Closed in the default model.
- acetylcholine [cytosol] => acetylcholine [nucleus]. MAR08363, no gene assigned. Closed in the default model.
- acetylcholine [cytosol] + ATP [cytosol] + H2O [cytosol] => acetylcholine [extracellular] + ADP [cytosol] + H+ [cytosol] + Pi [cytosol]. Acetylcholine Secretion via Secretory Vesicle (ATP Driven), encoded by SLC18A3. PMID 12827358, 15383652. Closed in the default model.
- acetylcholine [extracellular] + GSH [cytosol] + HCO3- [cytosol] => acetylcholine [cytosol] + GSH [extracellular] + HCO3- [extracellular]. MAR06216, encoded by SLCO1A2 and SLCO1B3. PMID 14579113. Closed in the default model.
- dopamine [extracellular] + glutathionyl-leukotriene C4 [cytosol] + HCO3- [cytosol] => dopamine [cytosol] + glutathionyl-leukotriene C4 [extracellular] + HCO3- [extracellular]. MAR01907, encoded by SLC7A9 or SLCO1A2 or SLCO1B3. PMID 14579113. Closed in the default model.
- dopamine [cytosol] <=> dopamine [extracellular]. MAR06732, encoded by SLC22A2 or SLC22A3 or SLC29A4 or SLC22A1. PMID 12883891.
- dopamine [extracellular] + HCO3- [cytosol] + S-glutathionyl-2-4-dinitrobenzene [cytosol] => dopamine [cytosol] + HCO3- [extracellular] + S-glutathionyl-2-4-dinitrobenzene [extracellular]. MAR01908, encoded by SLC7A9 or SLCO1A2 or SLCO1B3. PMID 14579113. Closed in the default model.
- 2 ATP [cytosol] + 3 dopamine [cytosol] + 2 H2O [cytosol] => 2 ADP [cytosol] + 3 dopamine [extracellular] + 2 H+ [cytosol] + 2 Pi [cytosol]. MAR07636, encoded by SLC18A1 or SLC18A2. Closed in the default model.
- dopamine [extracellular] + HCO3- [cytosol] + S-glutathionyl-ethacrynic acid [cytosol] => dopamine [cytosol] + HCO3- [extracellular] + S-glutathionyl-ethacrynic acid [extracellular]. MAR01909, encoded by SLC7A9 or SLCO1A2 or SLCO1B3. PMID 14579113. Closed in the default model.
- ATP [cytosol] + dopamine [cytosol] + H2O [cytosol] => ADP [cytosol] + dopamine [extracellular] + H+ [cytosol] + Pi [cytosol]. Secretion of Dopamine via Secretory Vesicle (ATP Driven) (EC 2.1.1.6), encoded by SLC18A1 or SLC18A2. PMID 12827358, 15383652. Closed in the default model.
- dopamine [extracellular] + GSH [cytosol] + HCO3- [cytosol] => dopamine [cytosol] + GSH [extracellular] + HCO3- [extracellular]. MAR06217, encoded by SLCO1A2 and SLCO1B3. PMID 14579113. Closed in the default model.
- dopamine [extracellular] + 2 Na+ [extracellular] => dopamine [cytosol] + 2 Na+ [cytosol]. MAR06733, encoded by SLC6A2 or SLC6A3. Closed in the default model.
- dopamine [extracellular] + Na+ [extracellular] => dopamine [cytosol] + Na+ [cytosol]. MAR09614, encoded by SLC6A3. Closed in the default model.
- dopamine [extracellular] + H+ [extracellular] => dopamine [cytosol] + H+ [cytosol]. Dopa Transport by Ent4, encoded by SLC29A4. Closed in the default model.
- glutathionyl-leukotriene C4 [cytosol] + HCO3- [cytosol] + histamine [extracellular] => glutathionyl-leukotriene C4 [extracellular] + HCO3- [extracellular] + histamine [cytosol]. MAR04433, encoded by SLCO1A2 and SLCO1B3. PMID 14579113. Closed in the default model.
- histamine [cytosol] => histamine [extracellular]. MAR04999, encoded by SLC22A2 or SLC22A3 or SLC22A1. PMID 12883891. Closed in the default model.
- HCO3- [cytosol] + histamine [extracellular] + S-glutathionyl-2-4-dinitrobenzene [cytosol] => HCO3- [extracellular] + histamine [cytosol] + S-glutathionyl-2-4-dinitrobenzene [extracellular]. MAR04434, encoded by SLCO1A2 and SLCO1B3. PMID 14579113. Closed in the default model.
- 2 ATP [cytosol] + 2 H2O [cytosol] + 3 histamine [cytosol] => 2 ADP [cytosol] + 2 H+ [cytosol] + 3 histamine [extracellular] + 2 Pi [cytosol]. MAR07633, encoded by SLC18A1 or SLC18A2.
- HCO3- [cytosol] + histamine [extracellular] + S-glutathionyl-ethacrynic acid [cytosol] => HCO3- [extracellular] + histamine [cytosol] + S-glutathionyl-ethacrynic acid [extracellular]. MAR04435, encoded by SLCO1A2 and SLCO1B3. PMID 14579113. Closed in the default model.
- ATP [cytosol] + H2O [cytosol] + histamine [cytosol] => ADP [cytosol] + H+ [cytosol] + histamine [extracellular] + Pi [cytosol]. Histamine Secretion via Secretory Vesicle (ATP Driven) (EC 2.7.1.1), encoded by SLC18A1 or SLC18A2. PMID 12827358, 15383652. Closed in the default model.
- GSH [cytosol] + HCO3- [cytosol] + histamine [extracellular] => GSH [extracellular] + HCO3- [extracellular] + histamine [cytosol]. MAR04436, encoded by SLCO1A2 and SLCO1B3. PMID 14579113. Closed in the default model.
- histamine + SAM => H+ + SAH + N-methylhistamine in the extracellular. S-Adenosyl-L-Methionine:Histamine N-Tele-Methyltransferase, Extracellular, encoded by HNMT. PMID 12358773.
- 2 HCO3- [cytosol] + sulfate [extracellular] => 2 HCO3- [extracellular] + sulfate [cytosol]. MAR04946, encoded by SLC26A3 or SLC26A8 or SLC26A1 or SLC26A7 or SLC26A2 or SLC26A9 or SLC26A11. PMID 12759755. Closed in the default model.
- chloride [extracellular] + 2 sulfate [cytosol] => chloride [cytosol] + 2 sulfate [extracellular]. MAR06530, encoded by SLC26A6.
- 2 Na+ [extracellular] + sulfate [extracellular] => 2 Na+ [cytosol] + sulfate [cytosol]. MAR07699, encoded by SLC13A1 or SLC13A4. Closed in the default model.
- succinate [cytosol] + sulfate [mitochondria] <=> succinate [mitochondria] + sulfate [cytosol]. MAR04863, encoded by SLC25A10. PMID 14598172, 10585886, 4424886, 4441366, 5099217, 8329439.
- succinate [cytosol] + sulfite [mitochondria] <=> succinate [mitochondria] + sulfite [cytosol]. MAR04864, encoded by SLC25A10. PMID 14598172, 10585886, 4424886, 4441366, 5099217, 8329439.
- citrate [cytosol] + succinate [mitochondria] => citrate [mitochondria] + succinate [cytosol]. Mitochondrial Carrier (Mc) Tcdb:2.A.29.7.2, encoded by SLC25A1. PMID 14598172, 16919238, 17173541, 18406340, 8132483. Closed in the default model.
- AKG [cytosol] + citrate [mitochondria] => AKG [mitochondria] + citrate [cytosol]. Mitochondrial Carrier (Mc) Tcdb:2.A.29.7.2, encoded by SLC25A1. PMID 14598172, 16919238, 17173541, 18406340, 8132483. Closed in the default model.
- citrate [cytosol] + malate [mitochondria] => citrate [mitochondria] + malate [cytosol]. Citrate Transport, Mitochondrial (EC 4.2.1.56), encoded by SLC25A1. PMID 14598172. Closed in the default model.
- citrate [mitochondria] + oxalate [cytosol] => citrate [cytosol] + oxalate [mitochondria]. Mitochondrial Carrier (Mc) Tcdb:2.A.29.7.2, encoded by SLC25A1. PMID 14598172, 16919238, 17173541, 18406340, 8132483. Closed in the default model.
- malate [cytosol] + sulfate [mitochondria] <=> malate [mitochondria] + sulfate [cytosol]. MAR04867, encoded by SLC25A10. PMID 14598172, 10585886, 4424886, 4441366, 5099217, 8329439.
- malate [cytosol] + sulfite [mitochondria] <=> malate [mitochondria] + sulfite [cytosol]. MAR04868, encoded by SLC25A10. PMID 14598172, 10585886, 4424886, 4441366, 5099217, 8329439.
- malate [cytosol] + thiosulfate [mitochondria] <=> malate [mitochondria] + thiosulfate [cytosol]. MAR06522, encoded by SLC25A10.
- methylmalonate [cytosol] + thiosulfate [extracellular] <=> thiosulfate [cytosol] + methylmalonate [extracellular]. Transport of Methylmalonate, Antiport with Thio-Sulphate, no gene assigned. PMID 18213522.
- methylmalonate [cytosol] + Pi [extracellular] <=> Pi [cytosol] + methylmalonate [extracellular]. Transport of Methylmalonate, Antiport with Phsophate, no gene assigned. PMID 18213522.
- Na+ [cytosol] + sulfite [cytosol] <=> Na+ [extracellular] + sulfite [extracellular]. MAR03951, no gene assigned.
- methylmalonate [cytosol] + sulfite [extracellular] => sulfite [cytosol] + methylmalonate [extracellular]. Transport of Methylmalonate, Antiport with Sulphite, no gene assigned. PMID 18213522. Closed in the default model.
- 2 ferricytochrome C [mitochondria] + H2O [cytosol] + sulfite [cytosol] => 2 ferrocytochrome C [mitochondria] + 2 H+ [cytosol] + sulfate [cytosol]. MAR04184 (EC 1.8.2.1), encoded by SUOX. PMID 17459792. Closed in the default model.
- malonate [cytosol] + sulfate [mitochondria] <=> malonate [mitochondria] + sulfate [cytosol]. MAR04871, encoded by SLC25A10. PMID 14598172, 10585886, 4424886, 4441366, 5099217, 8329439.
- malonate [cytosol] + sulfite [mitochondria] <=> malonate [mitochondria] + sulfite [cytosol]. MAR04872, encoded by SLC25A10. PMID 14598172, 10585886, 4424886, 4441366, 5099217, 8329439.
- sulfate [cytosol] <=> sulfate [lysosome]. MAR07770, no gene assigned.
- ATP [cytosol] + H2O [cytosol] + sulfate [cytosol] => ADP [cytosol] + H+ [cytosol] + Pi [cytosol] + sulfate [extracellular]. Active Transport (EC 4.1.3.6), no gene assigned. PMID 15297262. Closed in the default model.
- 3 Na+ [extracellular] + sulfate [extracellular] => 3 Na+ [cytosol] + sulfate [cytosol]. MAR07700, encoded by SLC13A1. Closed in the default model.
- sulfate [cytosol] + 5-hydroxyindoleacetate [extracellular] <=> 5-hydroxyindoleacetate [cytosol] + sulfate [extracellular]. Transport of 5-Hydroxyindoleacetate, encoded by SLC4A1.
- oxalate [cytosol] + 2 sulfate [extracellular] => oxalate [extracellular] + 2 sulfate [cytosol]. MAR08736, encoded by SLC26A6.
- 2 HCO3- [cytosol] + oxalate [extracellular] => 2 HCO3- [extracellular] + oxalate [cytosol]. MAR07902, encoded by SLC26A3 or SLC26A1 or SLC26A2. Closed in the default model.
- 2 chloride [extracellular] + oxalate [cytosol] => 2 chloride [cytosol] + oxalate [extracellular]. MAR06531, encoded by SLC26A6. Closed in the default model.
- oxalate [cytosol] + Pi [mitochondria] => oxalate [mitochondria] + Pi [cytosol]. MAR06331, encoded by SLC25A10. PMID 14598172, 10585886, 4424886, 4441366, 5099217, 8329439.
- isocitrate [mitochondria] + oxalate [cytosol] => isocitrate [cytosol] + oxalate [mitochondria]. Mitochondrial Carrier (Mc) Tcdb:2.A.29.7.2, encoded by SLC25A1. PMID 14598172, 16919238, 17173541, 18406340, 8132483. Closed in the default model.
- sulfate [cytosol] + quinolinate [extracellular] <=> quinolinate [cytosol] + sulfate [extracellular]. Transport of Quinolinic Acid, encoded by SLC22A6.
- 2 H+ [extracellular] + sulfate [extracellular] => 2 H+ [cytosol] + sulfate [cytosol]. MAR09590, encoded by SLC26A1 or SLC26A2. Closed in the default model.
- folate [extracellular] + sulfate [cytosol] => folate [cytosol] + sulfate [extracellular]. Folate Transport by Oats, encoded by SLC22A7 or SLC22A8 or SLC22A11. Closed in the default model.
- methylmalonate [cytosol] + sulfate [extracellular] => sulfate [cytosol] + methylmalonate [extracellular]. Transport of Methylmalonate, Antiport with Sulphate, no gene assigned. PMID 18213522. Closed in the default model.
- malate [peroxisome] <=> malate [cytosol]. Transport Reaction for Malate, no gene assigned. PMID 17173541.
- malate [extracellular] <=> malate [cytosol]. Transport of L-Malate, no gene assigned.
- Pi [mitochondria] + succinate [cytosol] => Pi [cytosol] + succinate [mitochondria]. MAR04862, encoded by SLC25A10. PMID 14598172, 10585886, 4424886, 4441366, 5099217, 8329439.
- succinate [cytosol] <=> succinate [peroxisome]. MAR06987, no gene assigned.
- isocitrate [mitochondria] + succinate [cytosol] => isocitrate [cytosol] + succinate [mitochondria]. Mitochondrial Carrier (Mc) Tcdb:2.A.29.7.2, encoded by SLC25A1. PMID 14598172, 16919238, 17173541, 18406340, 8132483. Closed in the default model.
- HCO3- [cytosol] + Na+ [cytosol] => HCO3- [extracellular] + Na+ [extracellular]. MAR05432, encoded by SLC4A7.
- HCO3- [cytosol] + 2 Na+ [cytosol] => HCO3- [extracellular] + 2 Na+ [extracellular]. MAR05448, encoded by SLC4A4 or SLC4A5. PMID 14722772. Closed in the default model.
- GSH [cytosol] + HCO3- [cytosol] + taurolithocholate [extracellular] => GSH [extracellular] + HCO3- [extracellular] + taurolithocholate [cytosol]. MAR06061, encoded by SLCO1A2 and SLCO1B3. PMID 11076394, 11076396, 14579113. Closed in the default model.
- taurolithocholate [cytosol] => taurolithocholate [peroxisome]. Transprot of Taurolithocholate, Peroxisomal, no gene assigned. Closed in the default model.
- glycolithocholate [extracellular] + GSH [cytosol] + HCO3- [cytosol] => glycolithocholate [cytosol] + GSH [extracellular] + HCO3- [extracellular]. MAR06062, encoded by SLCO1A2 and SLCO1B3. PMID 11076394, 11076396, 14579113. Closed in the default model.
- GSH [cytosol] + HCO3- [cytosol] + ursodeoxycholate [extracellular] => GSH [extracellular] + HCO3- [extracellular] + ursodeoxycholate [cytosol]. MAR06063, encoded by SLCO1A2 and SLCO1B3. PMID 11076394, 11076396, 14579113. Closed in the default model.
- ATP [cytosol] + H2O [cytosol] + ursodeoxycholate [cytosol] => ADP [cytosol] + H+ [cytosol] + Pi [cytosol] + ursodeoxycholate [extracellular]. Transport of Bile Acid, Ursodeoxycholate, Active Transport, encoded by ABCC2 or ABCB11 or ABCC3 or ABCC4. PMID 19498215.
- glutathionyl-leukotriene C4 [cytosol] + HCO3- [cytosol] + ursodeoxycholate [extracellular] => glutathionyl-leukotriene C4 [extracellular] + HCO3- [extracellular] + ursodeoxycholate [cytosol]. MAR06077, encoded by SLCO1A2 and SLCO1B3. PMID 11076394, 11076396, 14579113. Closed in the default model.
- HCO3- [cytosol] + S-glutathionyl-2-4-dinitrobenzene [cytosol] + ursodeoxycholate [extracellular] => HCO3- [extracellular] + S-glutathionyl-2-4-dinitrobenzene [extracellular] + ursodeoxycholate [cytosol]. MAR06078, encoded by SLCO1A2 and SLCO1B3. PMID 11076394, 11076396, 14579113. Closed in the default model.
- HCO3- [cytosol] + S-glutathionyl-ethacrynic acid [cytosol] + ursodeoxycholate [extracellular] => HCO3- [extracellular] + S-glutathionyl-ethacrynic acid [extracellular] + ursodeoxycholate [cytosol]. MAR06079, encoded by SLCO1A2 and SLCO1B3. PMID 11076394, 11076396, 14579113. Closed in the default model.
- HCO3- [cytosol] + ursodeoxycholate [extracellular] => HCO3- [extracellular] + ursodeoxycholate [cytosol]. Ursodeoxycholic acid transport via bicarbonate countertransport, encoded by SLCO1B3 or SLCO1B1 or SLC51A or SLC51B. PMID 25210150, 26579438. Closed in the default model.
- 2 Na+ [extracellular] + ursodeoxycholate [extracellular] => 2 Na+ [cytosol] + ursodeoxycholate [cytosol]. Ursodeoxycholic acid transport via sodium cotransport, encoded by SLC10A1 or SLC10A2. PMID 25210150, 26579438. Closed in the default model.
- GSH [cytosol] + HCO3- [cytosol] + tauroursodeoxycholate [extracellular] => GSH [extracellular] + HCO3- [extracellular] + tauroursodeoxycholate [cytosol]. MAR06064, encoded by SLCO1A2 and SLCO1B3. PMID 11076394, 11076396, 14579113. Closed in the default model.
- GSH [cytosol] + HCO3- [cytosol] + sulfotaurolithocholate [extracellular] => GSH [extracellular] + HCO3- [extracellular] + sulfotaurolithocholate [cytosol]. MAR06067, encoded by SLCO1A2 and SLCO1B3. PMID 11076394, 11076396, 14579113. Closed in the default model.
- ATP [cytosol] + H2O [cytosol] + sulfotaurolithocholate [cytosol] => ADP [cytosol] + H+ [cytosol] + Pi [cytosol] + sulfotaurolithocholate [extracellular]. MAR06392, encoded by ABCC1. PMID 17404808.
- glutathionyl-leukotriene C4 [cytosol] + HCO3- [cytosol] + sulfotaurolithocholate [extracellular] => glutathionyl-leukotriene C4 [extracellular] + HCO3- [extracellular] + sulfotaurolithocholate [cytosol]. MAR06089, encoded by SLCO1A2 and SLCO1B3. PMID 11076394, 11076396, 14579113. Closed in the default model.
- HCO3- [cytosol] + S-glutathionyl-2-4-dinitrobenzene [cytosol] + sulfotaurolithocholate [extracellular] => HCO3- [extracellular] + S-glutathionyl-2-4-dinitrobenzene [extracellular] + sulfotaurolithocholate [cytosol]. MAR06090, encoded by SLCO1A2 and SLCO1B3. PMID 11076394, 11076396, 14579113. Closed in the default model.
- HCO3- [cytosol] + S-glutathionyl-ethacrynic acid [cytosol] + sulfotaurolithocholate [extracellular] => HCO3- [extracellular] + S-glutathionyl-ethacrynic acid [extracellular] + sulfotaurolithocholate [cytosol]. MAR06091, encoded by SLCO1A2 and SLCO1B3. PMID 11076394, 11076396, 14579113. Closed in the default model.
- Na+ [extracellular] + sulfotaurolithocholate [extracellular] => Na+ [cytosol] + sulfotaurolithocholate [cytosol]. MAR09621, encoded by SLC10A6.
- glutathionyl-leukotriene C4 [cytosol] + HCO3- [cytosol] + lithocholate [extracellular] => glutathionyl-leukotriene C4 [extracellular] + HCO3- [extracellular] + lithocholate [cytosol]. MAR06068, encoded by SLCO1A2 and SLCO1B3. PMID 11076394, 11076396, 14579113. Closed in the default model.
- ATP [cytosol] + H2O [cytosol] + lithocholate [cytosol] => ADP [cytosol] + H+ [cytosol] + lithocholate [extracellular] + Pi [cytosol]. Transport of Lithocholate, Active Transport (EC 6.3.2.11), encoded by ABCB11 or ABCC3 or ABCC11. PMID 19498215. Closed in the default model.
- HCO3- [cytosol] + lithocholate [extracellular] + S-glutathionyl-2-4-dinitrobenzene [cytosol] => HCO3- [extracellular] + lithocholate [cytosol] + S-glutathionyl-2-4-dinitrobenzene [extracellular]. MAR06069, encoded by SLCO1A2 and SLCO1B3. PMID 11076394, 11076396, 14579113. Closed in the default model.
- lithocholate [cytosol] + Na+ [cytosol] => lithocholate [extracellular] + Na+ [extracellular]. Transport of Lithocholate, Sodium Symport, encoded by SLC10A1. PMID 19498215. Closed in the default model.
- HCO3- [cytosol] + lithocholate [extracellular] + S-glutathionyl-ethacrynic acid [cytosol] => HCO3- [extracellular] + lithocholate [cytosol] + S-glutathionyl-ethacrynic acid [extracellular]. MAR06070, encoded by SLCO1A2 and SLCO1B3. PMID 11076394, 11076396, 14579113. Closed in the default model.
- HCO3- [cytosol] + S-glutathionyl-2-4-dinitrobenzene [cytosol] + taurolithocholate [extracellular] => HCO3- [extracellular] + S-glutathionyl-2-4-dinitrobenzene [extracellular] + taurolithocholate [cytosol]. MAR06072, encoded by SLCO1A2 and SLCO1B3. PMID 11076394, 11076396, 14579113. Closed in the default model.
- HCO3- [cytosol] + S-glutathionyl-ethacrynic acid [cytosol] + taurolithocholate [extracellular] => HCO3- [extracellular] + S-glutathionyl-ethacrynic acid [extracellular] + taurolithocholate [cytosol]. MAR06073, encoded by SLCO1A2 and SLCO1B3. PMID 11076394, 11076396, 14579113. Closed in the default model.
- glycolithocholate [extracellular] + HCO3- [cytosol] + S-glutathionyl-2-4-dinitrobenzene [cytosol] => glycolithocholate [cytosol] + HCO3- [extracellular] + S-glutathionyl-2-4-dinitrobenzene [extracellular]. MAR06075, encoded by SLCO1A2 and SLCO1B3. PMID 11076394, 11076396, 14579113. Closed in the default model.
- glycolithocholate [extracellular] + HCO3- [cytosol] + S-glutathionyl-ethacrynic acid [cytosol] => glycolithocholate [cytosol] + HCO3- [extracellular] + S-glutathionyl-ethacrynic acid [extracellular]. MAR06076, encoded by SLCO1A2 and SLCO1B3. PMID 11076394, 11076396, 14579113. Closed in the default model.
- glutathionyl-leukotriene C4 [cytosol] + HCO3- [cytosol] + tauroursodeoxycholate [extracellular] => glutathionyl-leukotriene C4 [extracellular] + HCO3- [extracellular] + tauroursodeoxycholate [cytosol]. MAR06080, encoded by SLCO1A2 and SLCO1B3. PMID 11076394, 11076396, 14579113. Closed in the default model.
- HCO3- [cytosol] + S-glutathionyl-2-4-dinitrobenzene [cytosol] + tauroursodeoxycholate [extracellular] => HCO3- [extracellular] + S-glutathionyl-2-4-dinitrobenzene [extracellular] + tauroursodeoxycholate [cytosol]. MAR06081, encoded by SLCO1A2 and SLCO1B3. PMID 11076394, 11076396, 14579113. Closed in the default model.
- HCO3- [cytosol] + S-glutathionyl-ethacrynic acid [cytosol] + tauroursodeoxycholate [extracellular] => HCO3- [extracellular] + S-glutathionyl-ethacrynic acid [extracellular] + tauroursodeoxycholate [cytosol]. MAR06082, encoded by SLCO1A2 and SLCO1B3. PMID 11076394, 11076396, 14579113. Closed in the default model.
- glutathionyl-leukotriene C4 [cytosol] + glycoursodeoxycholate [extracellular] + HCO3- [cytosol] => glutathionyl-leukotriene C4 [extracellular] + glycoursodeoxycholate [cytosol] + HCO3- [extracellular]. MAR06083, encoded by SLCO1A2 and SLCO1B3. PMID 11076394, 11076396, 14579113. Closed in the default model.
- glycoursodeoxycholate [extracellular] + HCO3- [cytosol] + S-glutathionyl-2-4-dinitrobenzene [cytosol] => glycoursodeoxycholate [cytosol] + HCO3- [extracellular] + S-glutathionyl-2-4-dinitrobenzene [extracellular]. MAR06084, encoded by SLCO1A2 and SLCO1B3. PMID 11076394, 11076396, 14579113. Closed in the default model.
- glycoursodeoxycholate [extracellular] + HCO3- [cytosol] + S-glutathionyl-ethacrynic acid [cytosol] => glycoursodeoxycholate [cytosol] + HCO3- [extracellular] + S-glutathionyl-ethacrynic acid [extracellular]. MAR06085, encoded by SLCO1A2 and SLCO1B3. PMID 11076394, 11076396, 14579113. Closed in the default model.
- glutathionyl-leukotriene C4 [cytosol] + HCO3- [cytosol] + sulfoglycolithocholate [extracellular] => glutathionyl-leukotriene C4 [extracellular] + HCO3- [extracellular] + sulfoglycolithocholate [cytosol]. MAR06086, encoded by SLCO1A2 and SLCO1B3. PMID 11076394, 11076396, 14579113. Closed in the default model.
- HCO3- [cytosol] + S-glutathionyl-2-4-dinitrobenzene [cytosol] + sulfoglycolithocholate [extracellular] => HCO3- [extracellular] + S-glutathionyl-2-4-dinitrobenzene [extracellular] + sulfoglycolithocholate [cytosol]. MAR06087, encoded by SLCO1A2 and SLCO1B3. PMID 11076394, 11076396, 14579113. Closed in the default model.
- HCO3- [cytosol] + S-glutathionyl-ethacrynic acid [cytosol] + sulfoglycolithocholate [extracellular] => HCO3- [extracellular] + S-glutathionyl-ethacrynic acid [extracellular] + sulfoglycolithocholate [cytosol]. MAR06088, encoded by SLCO1A2 and SLCO1B3. PMID 11076394, 11076396, 14579113. Closed in the default model.
- glutathionyl-leukotriene C4 [cytosol] + HCO3- [cytosol] + sulfochenodeoxycholate [extracellular] => glutathionyl-leukotriene C4 [extracellular] + HCO3- [extracellular] + sulfochenodeoxycholate [cytosol]. MAR06092, encoded by SLCO1A2 and SLCO1B3. PMID 11076394, 11076396, 14579113. Closed in the default model.
- ATP [cytosol] + H2O [cytosol] + sulfochenodeoxycholate [cytosol] => ADP [cytosol] + H+ [cytosol] + Pi [cytosol] + sulfochenodeoxycholate [extracellular]. Transport of Bile Acid, Sulfochenodeoxycholate, Active Transport, encoded by ABCC2 or ABCC3 or ABCG2 or ABCC4. PMID 19498215.
- 2 Na+ [extracellular] + sulfochenodeoxycholate [extracellular] => 2 Na+ [cytosol] + sulfochenodeoxycholate [cytosol]. MAR05439, encoded by SLC10A1 or SLC10A2. PMID 11076396, 11819755, 17404808, 6384004. Closed in the default model.
- HCO3- [cytosol] + S-glutathionyl-2-4-dinitrobenzene [cytosol] + sulfochenodeoxycholate [extracellular] => HCO3- [extracellular] + S-glutathionyl-2-4-dinitrobenzene [extracellular] + sulfochenodeoxycholate [cytosol]. MAR06093, encoded by SLCO1A2 and SLCO1B3. PMID 11076394, 11076396, 14579113. Closed in the default model.
- HCO3- [cytosol] + S-glutathionyl-ethacrynic acid [cytosol] + sulfochenodeoxycholate [extracellular] => HCO3- [extracellular] + S-glutathionyl-ethacrynic acid [extracellular] + sulfochenodeoxycholate [cytosol]. MAR06094, encoded by SLCO1A2 and SLCO1B3. PMID 11076394, 11076396, 14579113. Closed in the default model.
- HCO3- [cytosol] + sulfochenodeoxycholate [extracellular] => HCO3- [extracellular] + sulfochenodeoxycholate [cytosol]. Chenodeoxycholic acid 3-sulfate transport via bicarbonate countertransport, encoded by SLCO1B3 or SLCO1B1. PMID 19131563. Closed in the default model.
- HCO3- [cytosol] + thyroxine [extracellular] => HCO3- [extracellular] + thyroxine [cytosol]. MAR06096, encoded by SLCO1A2 or SLCO4A1 or SLCO1B1 or SLCO1C1. Closed in the default model.
- thyroxine [cytosol] <=> thyroxine [extracellular]. MAR06055, encoded by SLCO4A1 or SLCO1B1 or SLCO1C1 or SLC16A2 or SLCO3A1. PMID 12883891, 12856180, 11023036, 1554704, 18021224, 4553030, 793184, 8725559, 8781017, 12739169.
- GSH [cytosol] + HCO3- [cytosol] + thyroxine [extracellular] => GSH [extracellular] + HCO3- [extracellular] + thyroxine [cytosol]. MAR06097, encoded by SLCO1A2 and SLCO1B3. PMID 11076394, 11076396, 14579113. Closed in the default model.
- glutathionyl-leukotriene C4 [cytosol] + HCO3- [cytosol] + thyroxine [extracellular] => glutathionyl-leukotriene C4 [extracellular] + HCO3- [extracellular] + thyroxine [cytosol]. MAR06111, encoded by SLCO1A2 and SLCO1B3. PMID 14579113, 11076396. Closed in the default model.
- HCO3- [cytosol] + S-glutathionyl-2-4-dinitrobenzene [cytosol] + thyroxine [extracellular] => HCO3- [extracellular] + S-glutathionyl-2-4-dinitrobenzene [extracellular] + thyroxine [cytosol]. MAR06112, encoded by SLCO1A2 and SLCO1B3. PMID 14579113, 11076396. Closed in the default model.
- HCO3- [cytosol] + S-glutathionyl-ethacrynic acid [cytosol] + thyroxine [extracellular] => HCO3- [extracellular] + S-glutathionyl-ethacrynic acid [extracellular] + thyroxine [cytosol]. MAR06113, encoded by SLCO1A2 and SLCO1B3. PMID 14579113, 11076396. Closed in the default model.
- HCO3- [cytosol] + triiodothyronine [extracellular] => HCO3- [extracellular] + triiodothyronine [cytosol]. MAR06098, encoded by SLCO1A2 or SLCO4A1 or SLCO1B3 or SLCO1B1 or SLCO1C1. Closed in the default model.
- triiodothyronine [cytosol] <=> triiodothyronine [extracellular]. MAR06056, encoded by SLC16A2. PMID 12883891, 12856180, 11023036, 1554704, 18021224, 4553030, 793184, 8725559, 8781017, 12739169.
- GSH [cytosol] + HCO3- [cytosol] + triiodothyronine [extracellular] => GSH [extracellular] + HCO3- [extracellular] + triiodothyronine [cytosol]. MAR06099, encoded by SLCO1A2 and SLCO1B3. PMID 11076394, 11076396, 14579113. Closed in the default model.
- triiodothyronine [cytosol] => triiodothyronine [endoplasmic reticulum]. MAR06797, no gene assigned. Closed in the default model.
- glutathionyl-leukotriene C4 [cytosol] + HCO3- [cytosol] + triiodothyronine [extracellular] => glutathionyl-leukotriene C4 [extracellular] + HCO3- [extracellular] + triiodothyronine [cytosol]. MAR06114, encoded by SLCO1A2 and SLCO1B3. PMID 14579113, 11076396. Closed in the default model.
- HCO3- [cytosol] + S-glutathionyl-2-4-dinitrobenzene [cytosol] + triiodothyronine [extracellular] => HCO3- [extracellular] + S-glutathionyl-2-4-dinitrobenzene [extracellular] + triiodothyronine [cytosol]. MAR06115, encoded by SLCO1A2 and SLCO1B3. PMID 14579113, 11076396. Closed in the default model.
- HCO3- [cytosol] + S-glutathionyl-ethacrynic acid [cytosol] + triiodothyronine [extracellular] => HCO3- [extracellular] + S-glutathionyl-ethacrynic acid [extracellular] + triiodothyronine [cytosol]. MAR06116, encoded by SLCO1A2 and SLCO1B3. PMID 14579113, 11076396. Closed in the default model.
- HCO3- [cytosol] + prostaglandin E2 [extracellular] => HCO3- [extracellular] + prostaglandin E2 [cytosol]. MAR06101, encoded by SLCO1A2 or SLCO4A1 or SLCO2A1 or SLCO3A1. Closed in the default model.
- ATP [cytosol] + H2O [cytosol] + prostaglandin E2 [cytosol] => ADP [cytosol] + H+ [cytosol] + Pi [cytosol] + prostaglandin E2 [extracellular]. MAR08935, encoded by ABCC4. Closed in the default model.
- GSH [cytosol] + HCO3- [cytosol] + prostaglandin E2 [extracellular] => GSH [extracellular] + HCO3- [extracellular] + prostaglandin E2 [cytosol]. MAR06102, encoded by SLCO1A2 and SLCO1B3. PMID 11076394, 11076396, 14579113. Closed in the default model.
- prostaglandin E2 [endoplasmic reticulum] <=> prostaglandin E2 [cytosol]. Transport of Prostaglandin E2, Endoplasmatic Reticulum (EC 6.2.1.2), no gene assigned.
- glutathionyl-leukotriene C4 [cytosol] + HCO3- [cytosol] + prostaglandin E2 [extracellular] => glutathionyl-leukotriene C4 [extracellular] + HCO3- [extracellular] + prostaglandin E2 [cytosol]. MAR06120, encoded by SLCO1A2 and SLCO1B3. PMID 14579113, 11076396. Closed in the default model.
- HCO3- [cytosol] + prostaglandin E2 [extracellular] + S-glutathionyl-2-4-dinitrobenzene [cytosol] => HCO3- [extracellular] + prostaglandin E2 [cytosol] + S-glutathionyl-2-4-dinitrobenzene [extracellular]. MAR06121, encoded by SLCO1A2 and SLCO1B3. PMID 14579113, 11076396. Closed in the default model.
- HCO3- [cytosol] + prostaglandin E2 [extracellular] + S-glutathionyl-ethacrynic acid [cytosol] => HCO3- [extracellular] + prostaglandin E2 [cytosol] + S-glutathionyl-ethacrynic acid [extracellular]. MAR06122, encoded by SLCO1A2 and SLCO1B3. PMID 14579113, 11076396. Closed in the default model.
- prostaglandin E2 [extracellular] => prostaglandin E2 [cytosol]. MAR06246, encoded by SLC22A2 or SLC22A3 or SLCO2A1 or SLC22A1 or SLCO3A1. PMID 12883891, 12856180, 11023036, 1554704, 18021224, 4553030, 793184, 8725559, 8781017, 12739169.
- GSH [cytosol] + HCO3- [cytosol] + leukotriene C4 [extracellular] => GSH [extracellular] + HCO3- [extracellular] + leukotriene C4 [cytosol]. MAR06103, encoded by SLCO1B1. PMID 11076394, 11076396, 14579113. Closed in the default model.
- leukotriene C4 [cytosol] => leukotriene C4 [extracellular]. MAR01082, encoded by ABCC1. PMID 2753893, 10064732.
- glutathionyl-leukotriene C4 [cytosol] + HCO3- [cytosol] + leukotriene C4 [extracellular] => glutathionyl-leukotriene C4 [extracellular] + HCO3- [extracellular] + leukotriene C4 [cytosol]. MAR06126, encoded by SLCO1B1. PMID 14579113, 11076396. Closed in the default model.
- HCO3- [cytosol] + leukotriene C4 [extracellular] + S-glutathionyl-2-4-dinitrobenzene [cytosol] => HCO3- [extracellular] + leukotriene C4 [cytosol] + S-glutathionyl-2-4-dinitrobenzene [extracellular]. MAR06127, encoded by SLCO1B1. PMID 14579113, 11076396. Closed in the default model.
- HCO3- [cytosol] + leukotriene C4 [extracellular] + S-glutathionyl-ethacrynic acid [cytosol] => HCO3- [extracellular] + leukotriene C4 [cytosol] + S-glutathionyl-ethacrynic acid [extracellular]. MAR06128, encoded by SLCO1B1. PMID 14579113, 11076396. Closed in the default model.
- HCO3- [cytosol] + leukotriene C4 [extracellular] => HCO3- [extracellular] + leukotriene C4 [cytosol]. MAR08551, encoded by SLCO1B3 or SLCO1B1. Closed in the default model.
- ATP [cytosol] + H2O [cytosol] + leukotriene C4 [extracellular] => ADP [cytosol] + H+ [cytosol] + leukotriene C4 [cytosol] + Pi [cytosol]. Leukotriene Transport by ABCa8, encoded by ABCA8. Closed in the default model.
- serotonin [cytosol] <=> serotonin [extracellular]. MAR06243, encoded by SLC22A2 or SLC22A3 or SLC29A4 or SLC22A1. PMID 12883891.
- GSH [cytosol] + HCO3- [cytosol] + serotonin [extracellular] => GSH [extracellular] + HCO3- [extracellular] + serotonin [cytosol]. MAR06215, encoded by SLCO1A2 and SLCO1B3. PMID 14579113. Closed in the default model.
- 2 K+ [cytosol] + 2 Na+ [extracellular] + serotonin [extracellular] => 2 K+ [extracellular] + 2 Na+ [cytosol] + serotonin [cytosol]. MAR06244, encoded by SLC6A4. Closed in the default model.
- Na+ [extracellular] + serotonin [extracellular] => Na+ [cytosol] + serotonin [cytosol]. MAR09612, no gene assigned. Closed in the default model.
- H+ [extracellular] + serotonin [extracellular] => H+ [cytosol] + serotonin [cytosol]. Serotonin Transport by Ent4, encoded by SLC29A4. Closed in the default model.
- noradrenaline [cytosol] => noradrenaline [extracellular]. MAR06241, encoded by SLC22A2 or SLC22A3 or SLC29A4 or SLC22A1. PMID 12883891. Closed in the default model.
- GSH [cytosol] + HCO3- [cytosol] + noradrenaline [extracellular] => GSH [extracellular] + HCO3- [extracellular] + noradrenaline [cytosol]. MAR06214, encoded by SLCO1A2 and SLCO1B3. PMID 14579113. Closed in the default model.
- 2 ATP [cytosol] + 2 H2O [cytosol] + 3 noradrenaline [cytosol] => 2 ADP [cytosol] + 2 H+ [cytosol] + 3 noradrenaline [extracellular] + 2 Pi [cytosol]. MAR07637, encoded by SLC18A1 or SLC18A2.
- 2 Na+ [extracellular] + noradrenaline [extracellular] => 2 Na+ [cytosol] + noradrenaline [cytosol]. MAR06242, encoded by SLC6A2 or SLC6A3. Closed in the default model.
- ATP [cytosol] + H2O [cytosol] + noradrenaline [cytosol] => ADP [cytosol] + H+ [cytosol] + noradrenaline [extracellular] + Pi [cytosol]. Secretion of Noradrenaline  via Secretory Vesicle (ATP Driven) (EC 2.7.7.18), encoded by SLC18A1 or SLC18A2. PMID 12827358, 15383652. Closed in the default model.
- Na+ [extracellular] + noradrenaline [extracellular] => Na+ [cytosol] + noradrenaline [cytosol]. MAR09615, encoded by SLC6A2 or SLC6A3. Closed in the default model.
- folate [extracellular] + H+ [extracellular] => folate [cytosol] + H+ [cytosol]. Transport of Folate, encoded by SLC46A1. PMID 19762432. Closed in the default model.
- AKG [cytosol] + folate [extracellular] + Na+ [extracellular] => AKG [extracellular] + folate [cytosol] + Na+ [cytosol]. Folate Transport by Oat1, encoded by SLC22A6. Closed in the default model.
- AKG [extracellular] + Glutarate [cytosol] => AKG [cytosol] + Glutarate [extracellular]. Transport of Glutarate, Extracellular, Antiport, encoded by SLC22A8. Closed in the default model.
- AKG [cytosol] => AKG [peroxisome]. MAR07797, no gene assigned. Closed in the default model.
- AKG [cytosol] + isocitrate [mitochondria] => AKG [mitochondria] + isocitrate [cytosol]. Mitochondrial Carrier (Mc) Tcdb:2.A.29.7.2, encoded by SLC25A1. PMID 14598172, 16919238, 17173541, 18406340, 8132483. Closed in the default model.
- AKG [cytosol] + 4-hydroxy-2-quinolinecarboxylic acid [extracellular] => 4-hydroxy-2-quinolinecarboxylic acid [cytosol] + AKG [extracellular]. Transport of Kynurenic Acid, encoded by SLC22A8 or SLC22A6. Closed in the default model.
- 4-hydroxy-2-quinolinecarboxylic acid [extracellular] <=> 4-hydroxy-2-quinolinecarboxylic acid [cytosol]. Transport of Kynurenic Acid, no gene assigned.
- AKG [cytosol] + 5-hydroxytryptophol [extracellular] <=> 5-hydroxytryptophol [cytosol] + AKG [extracellular]. Transport by Oat1/Oat3 into Extracellular Space, encoded by SLC22A8 or SLC22A6. PMID 14737013.
- 4-coumarate [cytosol] + hydroxide [extracellular] <=> hydroxide [cytosol] + 4-coumarate [extracellular]. Transport of Trans-4-Coumarate, Extracellular, encoded by SLC22A11. PMID 21538853, 17229912.